Streptomycin biosynthesis in Ligilactobacillus equi DSM 15833 = JCM 10991
Subsystem of Lactobacillus equi DSM 15833 = JCM 10991 (Tjmoutinho/Lactobacillus), a genome-scale metabolic model of Ligilactobacillus equi DSM 15833 = JCM 10991. It holds 7 reactions and 12 genes.
The model file names no subsystems; reactions are grouped by the subsystem or pathway that their identifiers have in BiGG, VMH, KEGG or MetaCyc, so a group may be only a fragment of its pathway.

reaction | equation | compartment | EC | gene rule | PMID
rxn01675_c: dTTP:alpha-D-glucose-1-phosphate thymidylyltransferase | Glucose-1-phosphate + TTP ⇌ PPi + dTDPglucose | cytosol | 2.7.7.24 | 1423740_._3_._peg_._1963 or 1423740_._3_._peg_._2076 | -
rxn01997_c: dTDPglucose 4,6-hydro-lyase | dTDPglucose → H2O + dTDP-4-oxo-6-deoxy-D-glucose | cytosol | 4.2.1.46 | 1423740_._3_._peg_._1965 or 1423740_._3_._peg_._2078 | -
rxn02000_c: dTDP-4-dehydro-6-deoxy-D-glucose 3,5-epimerase | dTDP-4-oxo-6-deoxy-D-glucose ⇌ dTDP-4-oxo-L-rhamnose | cytosol | 5.1.3.13 | 1423740_._3_._peg_._1964 or 1423740_._3_._peg_._2077 | -
rxn02003_c: dTDP-6-deoxy-L-mannose:NADP+ 4-oxidoreductase | NADP + dTDP-rhamnose ⇌ NADPH + H+ + dTDP-4-oxo-L-rhamnose | cytosol | 1.1.1.133 | (1423740_._3_._peg_._1966 or 1423740_._3_._peg_._2079) or (1423740_._3_._peg_._1966 or 1423740_._3_._peg_._2079) | -
rxn00883_c: 1D-myo-Inositol 3-phosphate phosphohydrolase | H2O + Inositol 3-phosphate → Phosphate + L-Inositol | cytosol | 3.1.3.25 | 1423740_._3_._peg_._665 | -
rxn01593_c: ATP:streptomycin 6-phosphotransferase | ATP + Streptomycin ⇌ ADP + Streptomycin 6-phosphate | cytosol | 2.7.1.72 | 1423740_._3_._peg_._1047 or 1423740_._3_._peg_._1069 | -
rxn00216_c: ATP:D-glucose 6-phosphotransferase | ATP + D-Glucose ⇌ ADP + H+ + D-glucose-6-phosphate | cytosol | 2.7.1.1, 2.7.1.2 | 1423740_._3_._peg_._646 | -